One subsystem of AGORA2 Bacillus atrophaeus Detrick 1, a genome-scale metabolic model of Bacillus atrophaeus Detrick 1, version 2.01: 3 reactions and 5 genes.

1. NG,NG-Dimethyl-L-arginine dimethylamidohydrolase, EC 3.5.3.18
   NG,NG-Dimethyl-L-arginine + H2O <=> L-citrulline + Dimethylamine  (cytosol)
   Genes: BATRDET1_RS06130
   MetaNetX MNXR7023

2. triphosphoribosyl-dephospho-CoA synthase
   ATP + Dephospho-CoA + H+ <=> Adenine + 2-(5-triphosphoribosyl)-3-dephospho-CoA  (cytosol)
   Genes: upp [WP_003326550.1] or BATRDET1_RS03295 or BATRDET1_RS07400

3. Peptide-methionine thioredoxin-disulfide S-oxidoreductase
   H2O + Peptide-L-methionine + Oxidized thioredoxin <=> Peptide-L-methionine (R)-S-oxide + Reduced thioredoxin  (cytosol)
   Genes: BATRDET1_RS20015
   MetaNetX MNXR85179

Genes: BATRDET1_RS06130, upp, BATRDET1_RS03295, BATRDET1_RS07400, BATRDET1_RS20015

Subsystem: Others